Purine catabolism in Escherichia coli P0302293 6
Subsystem of AGORA2 Escherichia coli P0302293 6, a genome-scale metabolic model of Escherichia coli P0302293 6, version 2.01. It holds 15 reactions and 16 genes.

reaction | equation | compartment | EC | gene rule | PMID
5aizc decarboxylase | 5-amino-1-(5-phospho-D-ribosyl)imidazole-4-carboxylate + H+ => 5-amino-1-(5-phospho-D-ribosyl)imidazole + CO2 | cytosol | 4.1.1.21 | (ECP03022936_RS21165 and ECP03022936_RS21170) or ECP03022936_RS21170 or ECP03022936_RS21165 | -
Adenosine Deaminase | Adenosine + H2O + H+ => Inosine + Ammonium | cytosol | 3.5.4.4 | ECP03022936_RS15445 | -
Purine-Nucleoside Phosphorylase (Inosine) | Inosine + phosphate <=> Hypoxanthine + alpha-D-Ribose 1-phosphate | cytosol | 2.4.2.1, 2.4.2.15 | ECP03022936_RS01440 or ECP03022936_RS11510 | -
Purine-Nucleoside Phosphorylase (Deoxyinosine) | Deoxyinosine + phosphate <=> 2-Deoxy-D-ribose 1-phosphate + Hypoxanthine | cytosol | 2.4.2.1, 2.4.2.4 | ECP03022936_RS01440 or ECP03022936_RS11510 | -
Purine-Nucleoside Phosphorylase (Deoxyadenosine) | 2-deoxyadenosine + phosphate <=> 2-Deoxy-D-ribose 1-phosphate + Adenine | cytosol | 2.4.2.1 | ECP03022936_RS01440 or ECP03022936_RS11510 | -
Purine-Nucleoside Phosphorylase (Deoxyguanosine) | Deoxyguanosine + phosphate <=> 2-Deoxy-D-ribose 1-phosphate + Guanine | cytosol | 2.4.2.1, 2.4.2.4 | ECP03022936_RS01440 or ECP03022936_RS11510 | -
Guanine Deaminase | Guanine + H2O + H+ => Ammonium + Xanthine | cytosol | 3.5.4.3 | ECP03022936_RS09135 | -
Xanthine phosphoribosyltransferase, reversible | Diphosphate + Xanthosine 5-phosphate <=> 5-Phospho-alpha-D-ribose 1-diphosphate + Xanthine | cytosol | 2.4.2.22, 2.4.2.8 | ECP03022936_RS23230 or ECP03022936_RS22555 | -
Xanthine:NAD+ Oxidoreductase | H2O + NAD+ + Xanthine => H+ + NADH + Urate | cytosol | 1.17.1.4 | ECP03022936_RS09215 and ECP03022936_RS09210 and ECP03022936_RS09205 | -
Purine-Nucleoside Phosphorylase (Guanosine) | Guanosine + phosphate <=> Guanine + alpha-D-Ribose 1-phosphate | cytosol | 2.4.2.1, 2.4.2.15 | ECP03022936_RS01440 or ECP03022936_RS11510 | -
adenosine hydrolase | Adenosine + H2O => Adenine + D-ribose | cytosol | 3.2.2.8 | ECP03022936_RS12605 or ECP03022936_RS23695 | -
allantoinase | Allantoin + H2O => allantoate + H+ | cytosol | 3.5.2.5 | ECP03022936_RS21220 | -
5-Nucleotidase (IMP) | H2O + IMP => Inosine + phosphate | cytosol | 3.1.3.5, 3.1.3.99 | ECP03022936_RS21345 | -
ureidoglycolate dehydrogenase | NAD+ + (-)-Ureidoglycolate => H+ + NADH + Oxalureate | cytosol | 1.1.1.154 | ECP03022936_RS21195 | -
(S)-urdglyc[c]:nad[c]P+ oxidoreductase | NADP+ + (-)-Ureidoglycolate <=> H+ + NADPH + Oxalureate | cytosol | 1.1.1.154 | ECP03022936_RS21195 | -